Protein export - Clostridium beijerinckii ATCC 35702
KEGG pathway cbz03060
Organism: Clostridium beijerinckii ATCC 35702 (Prokaryotes > Bacteria > Clostridia > Clostridium)
Genes are placed on KEGG's reference pathway by orthology. The organism may not use every step.
Class: Genetic Information Processing > Folding, sorting and degradation

## Genes
  secY (Cbs_0171): preprotein translocase subunit SecY [K03076]
  secE (Cbs_0138): preprotein translocase subunit SecE [K03073]
  secG (Cbs_0603): preprotein translocase subunit SecG [K03075]
  secD (Cbs_1536): preprotein translocase subunit SecD [K03072]
  secF (Cbs_1537): preprotein translocase subunit SecF [K03074]
  yajC (Cbs_1534): preprotein translocase subunit YajC [K03210]
  Cbs_3661: 60 kDa inner membrane insertion protein [K03217]
  Cbs_5101: putative inner membrane protein translocase component YidC [K03217]
  secA (Cbs_0433): preprotein translocase subunit SecA [K03070; EC 7.4.2.8]
  Cbs_1175: signal recognition particle protein [K03106; EC 3.6.5.4]
  ffs1 (Cbs_R0080): SRP RNA; RNA component of signal recognition particle [K01983]
  ffs2 (Cbs_R0125): SRP RNA; RNA component of signal recognition particle [K01983]
  Cbs_1173: signal recognition particle-docking protein FtsY [K03110]
  Cbs_2110: arsenite-activated ATPase ArsA [K01551; EC 7.3.2.7, 7.3.-.-]
  Cbs_3928: signal peptidase I [K03100; EC 3.4.21.89]
  Cbs_3996: signal peptidase I [K03100; EC 3.4.21.89]
  Cbs_4785: signal peptidase I [K03100; EC 3.4.21.89]
  Cbs_4786: signal peptidase I [K03100; EC 3.4.21.89]
  Cbs_4902: lipoprotein signal peptidase [K03101; EC 3.4.23.36]
